675806.3 (emmamglass/ProbioticsAndWomensHealth): Nicotinate and nicotinamide metabolism
Organism: Vibrio mimicus MB451
17 reactions and 31 genes.
The model file names no subsystems; reactions are grouped by the subsystem or pathway that their identifiers have in BiGG, VMH, KEGG or MetaCyc, so a group may be only a fragment of its pathway.
Gene identifiers with a prefix, such as ahi:VU14_18715, appear to be sequence matches in KEGG and can belong to other species.

1. NAD diphosphatase (rxn38181_c), EC 3.6.1.22, 3.6.1.9
   NAD + H2O => Nicotinamide ribonucleotide + AMP + 2 H+  (cytosol)
   Genes: ahi:VU14_18715 or vmi:AL543_07065 or vmi:AL543_10720

2. Nicotinamide ribonucleotide phosphohydrolase (rxn30860_c), EC 3.1.3.5
   H2O + Nicotinamide ribonucleotide <=> N-Ribosylnicotinamide + Phosphate  (cytosol)
   Genes: vmi:AL543_11770 or vmi:AL543_04095 or cez:CBP52_03535 or vmi:AL543_04510 or mdv:C5Q96_06450 or vmi:AL543_00605 or vmi:AL543_20130 or bih:BIP78_1623

3. N-Ribosylnicotinamide:orthophosphate ribosyltransferase (rxn01646_c), EC 2.4.2.1
   Phosphate + N-Ribosylnicotinamide <=> H+ + Nicotinamide + Ribose 1-phosphate  (cytosol)
   Genes: vmi:AL543_01545 or vch:VC2347 or apv:Apar_0977

4. Nicotinamidase (rxn38280_c), EC 3.5.1.19, 3.5.1.4
   Nicotinamide + H2O <=> NH3 + Niacin  (cytosol)
   Genes: vmi:AL543_03500

5. Nicotinate D-ribonucleoside:orthophosphate ribosyltransferase (rxn01647_c), EC 2.4.2.1
   Nicotinate D-ribonucleoside + Phosphate <=> H+ + Niacin + Ribose 1-phosphate  (cytosol)
   Genes: vmi:AL543_01545 or vch:VC2347 or apv:Apar_0977

6. Nicotinate Phosphoribosyltransferase (rxn31946_c), EC 2.4.2.11
   PPi + Nicotinate ribonucleotide <=> PRPP + Niacin  (cytosol)
   Genes: aaxa:NCTC10138_01451 or vmi:AL543_02025

7. Atp:Nicotinamide-Nucleotide Adenylyltransferase, Nucleus (rxn35311_c), EC 2.7.7.1, 2.7.7.18
   ATP + Nicotinamide ribonucleotide <=> NAD + PPi  (cytosol)
   Genes: vmi:AL543_02755 or gdj:Gdia_1083

8. Nicotinamide-D-ribonucleotide amidohydrolase (rxn01669_c), EC 3.5.1.42
   H2O + Nicotinamide ribonucleotide <=> NH3 + Nicotinate ribonucleotide  (cytosol)
   Genes: salg:BS332_05815 or vmi:AL543_11820

9. Deamino-NAD+ nucleotidohydrolase (rxn02154_c), EC 3.6.1.22, 3.6.1.9
   Deamido-NAD + H2O <=> Nicotinate ribonucleotide + AMP + 2 H+  (cytosol)
   Genes: ahi:VU14_18715 or vmi:AL543_07065 or vmi:AL543_10720

10. Nicotinate D-ribonucleotide phosphohydrolase (rxn02400_c), EC 3.1.3.5
   H2O + Nicotinate ribonucleotide => Nicotinate D-ribonucleoside + Phosphate  (cytosol)
   Genes: vmi:AL543_11770 or vmi:AL543_04095 or cez:CBP52_03535 or vmi:AL543_04510 or mdv:C5Q96_06450 or vmi:AL543_00605 or vmi:AL543_20130 or bih:BIP78_1623

11. Atp:Nicotinamide-Nucleotide Adenylyltransferase, Nucleus (rxn35310_c), EC 2.7.7.1, 2.7.7.18
   ATP + Nicotinate ribonucleotide => PPi + Deamido-NAD  (cytosol)
   Genes: vmi:AL543_02755 or gdj:Gdia_1083

12. Nad(+) Synthetase (rxn32216_c), EC 6.3.1.5, 6.3.5.1
   ATP + NH3 + Deamido-NAD => NAD + PPi + AMP + 2 H+  (cytosol)
   Genes: vmi:AL543_02750

13. Rxnbwi-19.X (rxn38696_c), EC 2.7.1.23
   ATP + NAD <=> NADP + ADP + H+  (cytosol)
   Genes: vmi:AL543_13410 or actn:L083_6440

14. Nad(P)(+) Transhydrogenase (B-Specific) (rxn32580_c), EC 1.6.1.1, 1.6.1.2, 1.6.1.3
   NAD + NADPH <=> NADH + NADP  (cytosol)
   Genes: vmi:AL543_04425 or vmi:AL543_08785 or vmi:AL543_04420

15. L-Aspartate Oxidase (rxn20003_c), EC 1.4.3.16
   O2 + L-Aspartate => H2O2 + Iminoaspartate  (cytosol)
   Genes: vmi:AL543_07160

16. Quinolinate Synthase (rxn20661_c), EC 2.5.1.72
   Iminoaspartate + Glycerone-phosphate => Quinolinate + 2 H2O + Phosphate + H+  (cytosol)
   Genes: vmi:AL543_18285 or saga:M5M_19155

17. Methylitaconate delta2-delta3-isomerase (rxn02204_c), EC 5.3.3.6
   Methylitaconate <=> Dimethylmaleic acid  (cytosol)
   Genes: dku:Desku_3124